# Biosynthesis of amino acids - Bacteroides fragilis NCTC 9343
KEGG pathway bfs01230
Organism: Bacteroides fragilis NCTC 9343 (Prokaryotes > Bacteria > Bacteroidota > Bacteroides)
Projected from a reference pathway through KEGG orthologs, so not all of it need apply to this organism.
Class: Pathway map

[Valine/isoleucine biosynthesis, pyruvate => valine / 2-oxobutanoate => isoleucine (module M00019, complete in this genome)]
1) Pyruvate => (S)-2-Acetolactate. (S)-2-Acetolactate + CO2 <=> 2 Pyruvate (R00226, EC 2.2.1.6). Catalysed by acetolactate synthase I/II/III large subunit: ilvB (BF9343_3457); acetolactate synthase I/III small subunit: BF9343_3456.
2) (S)-2-Acetolactate <=> 3-Hydroxy-3-methyl-2-oxobutanoic acid (R05071, EC 1.1.1.86). Catalysed by ketol-acid reductoisomerase: BF9343_3453.
3) 3-Hydroxy-3-methyl-2-oxobutanoic acid => (R)-2,3-Dihydroxy-3-methylbutanoate. (R)-2,3-Dihydroxy-3-methylbutanoate + NADP+ <=> 3-Hydroxy-3-methyl-2-oxobutanoic acid + NADPH + H+ (R04440, EC 1.1.1.86). Catalysed by ketol-acid reductoisomerase: BF9343_3453.
  Alternative to steps 2-3: (S)-2-Acetolactate => (R)-2,3-Dihydroxy-3-methylbutanoate. (R)-2,3-Dihydroxy-3-methylbutanoate + NADP+ <=> (S)-2-Acetolactate + NADPH + H+ (R04439, EC 1.1.1.86). Catalysed by ketol-acid reductoisomerase: BF9343_3453.
4) (R)-2,3-Dihydroxy-3-methylbutanoate => 3-Methyl-2-oxobutanoic acid. (R)-2,3-Dihydroxy-3-methylbutanoate <=> 3-Methyl-2-oxobutanoic acid + H2O (R04441, EC 4.2.1.9). Catalysed by dihydroxy-acid dehydratase: ilvD (BF9343_3458).
5) 3-Methyl-2-oxobutanoic acid <=> L-Valine. L-Valine + 2-Oxoglutarate <=> 3-Methyl-2-oxobutanoic acid + L-Glutamate (R01214, EC 2.6.1.42). Catalysed by branched-chain amino acid aminotransferase: BF9343_3671.
6) New starting compound: 2-Oxobutanoate => (S)-2-Aceto-2-hydroxybutanoate. Pyruvate + 2-Oxobutanoate <=> (S)-2-Aceto-2-hydroxybutanoate + CO2 (R08648, EC 2.2.1.6). Catalysed by acetolactate synthase I/II/III large subunit: ilvB; acetolactate synthase I/III small subunit: BF9343_3456.
7) (S)-2-Aceto-2-hydroxybutanoate <=> (R)-3-Hydroxy-3-methyl-2-oxopentanoate (R05069, EC 1.1.1.86). Catalysed by ketol-acid reductoisomerase: BF9343_3453.
8) (R)-3-Hydroxy-3-methyl-2-oxopentanoate => (R)-2,3-Dihydroxy-3-methylpentanoate. (R)-2,3-Dihydroxy-3-methylpentanoate + NADP+ <=> (R)-3-Hydroxy-3-methyl-2-oxopentanoate + NADPH + H+ (R05068, EC 1.1.1.86). Catalysed by ketol-acid reductoisomerase: BF9343_3453.
9) (R)-2,3-Dihydroxy-3-methylpentanoate => (S)-3-Methyl-2-oxopentanoic acid. (R)-2,3-Dihydroxy-3-methylpentanoate <=> (S)-3-Methyl-2-oxopentanoic acid + H2O (R05070, EC 4.2.1.9). Catalysed by dihydroxy-acid dehydratase: ilvD.
10) (S)-3-Methyl-2-oxopentanoic acid <=> L-Isoleucine. L-Isoleucine + 2-Oxoglutarate <=> (S)-3-Methyl-2-oxopentanoic acid + L-Glutamate (R02199, EC 2.6.1.42). Catalysed by branched-chain amino acid aminotransferase: BF9343_3671.

[Lysine biosynthesis, DAP aminotransferase pathway, aspartate => lysine (module M00527, complete in this genome)]
1) L-Aspartate => 4-Phospho-L-aspartate. ATP + L-Aspartate <=> ADP + 4-Phospho-L-aspartate (R00480, EC 2.7.2.4). Catalysed by aspartate kinase: BF9343_0502, BF9343_2799; bifunctional aspartokinase / homoserine dehydrogenase 1: thrA (BF9343_0533).
2) 4-Phospho-L-aspartate => L-Aspartate 4-semialdehyde. L-Aspartate 4-semialdehyde + Orthophosphate + NADP+ <=> 4-Phospho-L-aspartate + NADPH + H+ (R02291, EC 1.2.1.11). Catalysed by aspartate-semialdehyde dehydrogenase: asd (BF9343_0373).
3) L-Aspartate 4-semialdehyde => (2S,4S)-4-Hydroxy-2,3,4,5-tetrahydrodipicolinate. L-Aspartate 4-semialdehyde + Pyruvate <=> (2S,4S)-4-Hydroxy-2,3,4,5-tetrahydrodipicolinate + H2O (R10147, EC 4.3.3.7). Catalysed by 4-hydroxy-tetrahydrodipicolinate synthase: dapA2 (BF9343_2405), dapA1 (BF9343_3759).
4) (2S,4S)-4-Hydroxy-2,3,4,5-tetrahydrodipicolinate => 2,3,4,5-Tetrahydrodipicolinate. 2,3,4,5-Tetrahydrodipicolinate + NAD+ + H2O <=> (2S,4S)-4-Hydroxy-2,3,4,5-tetrahydrodipicolinate + NADH + H+ (R04198, EC 1.17.1.8). Catalysed by 4-hydroxy-tetrahydrodipicolinate reductase: BF9343_0146. Alternatively: 2,3,4,5-Tetrahydrodipicolinate + NADP+ + H2O <=> (2S,4S)-4-Hydroxy-2,3,4,5-tetrahydrodipicolinate + NADPH + H+ (R04199, EC 1.17.1.8). Catalysed by 4-hydroxy-tetrahydrodipicolinate reductase: BF9343_0146.
5) 2,3,4,5-Tetrahydrodipicolinate => LL-2,6-Diaminoheptanedioate. LL-2,6-Diaminoheptanedioate + 2-Oxoglutarate <=> 2,3,4,5-Tetrahydrodipicolinate + L-Glutamate + H2O (R07613, EC 2.6.1.83). Catalysed by LL-diaminopimelate aminotransferase: BF9343_2584, BF9343_3615.
6) LL-2,6-Diaminoheptanedioate <=> meso-2,6-Diaminoheptanedioate (R02735, EC 5.1.1.7). Catalysed by diaminopimelate epimerase: dapF (BF9343_2583).
7) meso-2,6-Diaminoheptanedioate => L-Lysine. meso-2,6-Diaminoheptanedioate <=> L-Lysine + CO2 (R00451, EC 4.1.1.20). Catalysed by diaminopimelate decarboxylase: BF9343_2798.

[Histidine biosynthesis, PRPP => histidine (module M00026, complete in this genome)]
1) 5-Phospho-alpha-D-ribose 1-diphosphate => 1-(5-Phospho-D-ribosyl)-ATP. 1-(5-Phospho-D-ribosyl)-ATP + Diphosphate <=> ATP + 5-Phospho-alpha-D-ribose 1-diphosphate (R01071, EC 2.4.2.17). Catalysed by ATP phosphoribosyltransferase: hisG (BF9343_2944).
2) 1-(5-Phospho-D-ribosyl)-ATP => Phosphoribosyl-AMP. 1-(5-Phospho-D-ribosyl)-ATP + H2O <=> Phosphoribosyl-AMP + Diphosphate (R04035, EC 3.6.1.31). Catalysed by phosphoribosyl-AMP cyclohydrolase / phosphoribosyl-ATP pyrophosphohydrolase: hisI (BF9343_2801).
3) Phosphoribosyl-AMP => 5-(5-Phospho-D-ribosylaminoformimino)-1-(5-phosphoribosyl)-imidazole-4-carboxamide. Phosphoribosyl-AMP + H2O <=> 5-(5-Phospho-D-ribosylaminoformimino)-1-(5-phosphoribosyl)-imidazole-4-carboxamide (R04037, EC 3.5.4.19). Catalysed by phosphoribosyl-AMP cyclohydrolase / phosphoribosyl-ATP pyrophosphohydrolase: hisI.
4) 5-(5-Phospho-D-ribosylaminoformimino)-1-(5-phosphoribosyl)-imidazole-4-carboxamide <=> N-(5'-Phospho-D-1'-ribulosylformimino)-5-amino-1-(5''-phospho-D-ribosyl)-4-imidazolecarboxamide (R04640, EC 5.3.1.16). Catalysed by phosphoribosylformimino-5-aminoimidazole carboxamide ribotide isomerase: hisA (BF9343_2803).
5) N-(5'-Phospho-D-1'-ribulosylformimino)-5-amino-1-(5''-phospho-D-ribosyl)-4-imidazolecarboxamide => D-erythro-1-(Imidazol-4-yl)glycerol 3-phosphate. N-(5'-Phospho-D-1'-ribulosylformimino)-5-amino-1-(5''-phospho-D-ribosyl)-4-imidazolecarboxamide + L-Glutamine <=> D-erythro-1-(Imidazol-4-yl)glycerol 3-phosphate + 1-(5'-Phosphoribosyl)-5-amino-4-imidazolecarboxamide + L-Glutamate (R04558, EC 4.3.2.10). Catalysed by imidazole glycerol-phosphate synthase subunit HisF: hisF (BF9343_2802); imidazole glycerol-phosphate synthase subunit HisH: hisH (BF9343_2804).
6) D-erythro-1-(Imidazol-4-yl)glycerol 3-phosphate => 3-(Imidazol-4-yl)-2-oxopropyl phosphate. D-erythro-1-(Imidazol-4-yl)glycerol 3-phosphate <=> 3-(Imidazol-4-yl)-2-oxopropyl phosphate + H2O (R03457, EC 4.2.1.19). Catalysed by imidazoleglycerol-phosphate dehydratase / histidinol-phosphatase: hisB (BF9343_2941).
7) 3-(Imidazol-4-yl)-2-oxopropyl phosphate => L-Histidinol phosphate. L-Histidinol phosphate + 2-Oxoglutarate <=> 3-(Imidazol-4-yl)-2-oxopropyl phosphate + L-Glutamate (R03243, EC 2.6.1.9). Catalysed by histidinol-phosphate aminotransferase: BF9343_2942.
8) L-Histidinol phosphate => L-Histidinol. L-Histidinol phosphate + H2O <=> L-Histidinol + Orthophosphate (R03013, EC 3.1.3.15). Catalysed by imidazoleglycerol-phosphate dehydratase / histidinol-phosphatase: hisB; histidinol-phosphatase (PHP family): BF9343_0841, BF9343_1517.
9) L-Histidinol => L-Histidinal. L-Histidinol + NAD+ <=> L-Histidinal + NADH + H+ (R03012, EC 1.1.1.23). Catalysed by histidinol dehydrogenase: hisD (BF9343_2943).
10) L-Histidinal => L-Histidine. L-Histidinal + H2O + NAD+ <=> L-Histidine + NADH + H+ (R01163, EC 1.1.1.23). Catalysed by histidinol dehydrogenase: hisD.

[Tryptophan biosynthesis, chorismate => tryptophan (module M00023, complete in this genome)]
1) Chorismate => Anthranilate. Chorismate + Ammonia <=> Anthranilate + Pyruvate + H2O (R00985, EC 4.1.3.27). Catalysed by anthranilate synthase component I: trpE (BF9343_2590); anthranilate synthase component II: trpG (BF9343_2591). Alternatively: Chorismate + L-Glutamine <=> Anthranilate + Pyruvate + L-Glutamate (R00986, EC 4.1.3.27). Catalysed by anthranilate synthase component I: trpE; anthranilate synthase component II: trpG.
2) Anthranilate => N-(5-Phospho-D-ribosyl)anthranilate. N-(5-Phospho-D-ribosyl)anthranilate + Diphosphate <=> Anthranilate + 5-Phospho-alpha-D-ribose 1-diphosphate (R01073, EC 2.4.2.18). Catalysed by anthranilate phosphoribosyltransferase: trpD (BF9343_2592).
3) N-(5-Phospho-D-ribosyl)anthranilate <=> 1-(2-Carboxyphenylamino)-1-deoxy-D-ribulose 5-phosphate (R03509, EC 5.3.1.24). Catalysed by phosphoribosylanthranilate isomerase: trpF (BF9343_2594).
4) 1-(2-Carboxyphenylamino)-1-deoxy-D-ribulose 5-phosphate => Indoleglycerol phosphate. 1-(2-Carboxyphenylamino)-1-deoxy-D-ribulose 5-phosphate <=> Indoleglycerol phosphate + CO2 + H2O (R03508, EC 4.1.1.48). Catalysed by indole-3-glycerol phosphate synthase: trpC (BF9343_2593).
5) Indoleglycerol phosphate => L-Tryptophan. L-Serine + Indoleglycerol phosphate <=> L-Tryptophan + D-Glyceraldehyde 3-phosphate + H2O (R02722, EC 4.2.1.20). Catalysed by tryptophan synthase alpha chain: trpA (BF9343_2595); tryptophan synthase beta chain: trpB (BF9343_2589); tryptophan synthase beta chain: trpB (BF9343_1133).

[Glycolysis, core module involving three-carbon compounds (module M00002, complete in this genome)]
1) Glycerone phosphate <=> D-Glyceraldehyde 3-phosphate. D-Glyceraldehyde 3-phosphate <=> Glycerone phosphate (R01015, EC 5.3.1.1). Catalysed by triosephosphate isomerase (TIM): tpiA (BF9343_3628).
2) D-Glyceraldehyde 3-phosphate <=> 3-Phospho-D-glyceroyl phosphate. D-Glyceraldehyde 3-phosphate + Orthophosphate + NAD+ <=> 3-Phospho-D-glyceroyl phosphate + NADH + H+ (R01061, EC 1.2.1.12). Catalysed by glyceraldehyde 3-phosphate dehydrogenase (phosphorylating): gap (BF9343_0847).
3) 3-Phospho-D-glyceroyl phosphate <=> 3-Phospho-D-glycerate. ATP + 3-Phospho-D-glycerate <=> ADP + 3-Phospho-D-glyceroyl phosphate (R01512, EC 2.7.2.3). Catalysed by phosphoglycerate kinase: pgk (BF9343_3021).
4) 3-Phospho-D-glycerate <=> 2-Phospho-D-glycerate. 2-Phospho-D-glycerate <=> 3-Phospho-D-glycerate (R01518, EC 5.4.2.11, 5.4.2.12). Catalysed by 2,3-bisphosphoglycerate-dependent phosphoglycerate mutase: gpmA (BF9343_3005); 2,3-bisphosphoglycerate-independent phosphoglycerate mutase: gpmI (BF9343_0237); 2,3-bisphosphoglycerate-independent phosphoglycerate mutase: BF9343_0534.
5) 2-Phospho-D-glycerate <=> Phosphoenolpyruvate. 2-Phospho-D-glycerate <=> Phosphoenolpyruvate + H2O (R00658, EC 4.2.1.11). Catalysed by enolase 1/2/3: eno (BF9343_1096).
6) Phosphoenolpyruvate => Pyruvate. ATP + Pyruvate <=> ADP + Phosphoenolpyruvate (R00200, EC 2.7.1.40). Catalysed by pyruvate kinase: pyk (BF9343_4166).

[Pentose phosphate pathway, non-oxidative phase, fructose-6P => ribose-5P (module M00007, complete in this genome)]
1) D-Fructose 6-phosphate + D-Glyceraldehyde 3-phosphate <=> D-Erythrose 4-phosphate + D-Xylulose 5-phosphate (R01067, EC 2.2.1.1). Catalysed by transketolase: tktB (BF9343_1579).
2) D-Erythrose 4-phosphate + D-Fructose 6-phosphate <=> Sedoheptulose 7-phosphate + D-Glyceraldehyde 3-phosphate. Sedoheptulose 7-phosphate + D-Glyceraldehyde 3-phosphate <=> D-Erythrose 4-phosphate + D-Fructose 6-phosphate (R08575, EC 2.2.1.2). Catalysed by transaldolase: tal (BF9343_2996).
3) Sedoheptulose 7-phosphate + D-Glyceraldehyde 3-phosphate <=> D-Ribose 5-phosphate + D-Xylulose 5-phosphate (R01641, EC 2.2.1.1). Catalysed by transketolase: tktB.
4) D-Xylulose 5-phosphate <=> D-Ribulose 5-phosphate. D-Ribulose 5-phosphate <=> D-Xylulose 5-phosphate (R01529, EC 5.1.3.1). Catalysed by ribulose-phosphate 3-epimerase: BF9343_3573.
5) D-Ribulose 5-phosphate <=> D-Ribose 5-phosphate. D-Ribose 5-phosphate <=> D-Ribulose 5-phosphate (R01056, EC 5.3.1.6). Catalysed by ribose 5-phosphate isomerase A: BF9343_3383; ribose 5-phosphate isomerase B: rpiB (BF9343_1578).

[Isoleucine biosynthesis, pyruvate => 2-oxobutanoate (module M00535, complete in this genome)]
1) Pyruvate => (R)-2-Methylmalate. Acetyl-CoA + Pyruvate + H2O <=> (R)-2-Methylmalate + CoA (R07399, EC 2.3.3.21). Catalysed by (R)-citramalate synthase: BF9343_3179.
2) (R)-2-Methylmalate => 2-Methylmaleate. (R)-2-Methylmalate <=> 2-Methylmaleate + H2O (R03896, EC 4.2.1.35). Catalysed by 3-isopropylmalate/(R)-2-methylmalate dehydratase large subunit: leuC (BF9343_3181); 3-isopropylmalate/(R)-2-methylmalate dehydratase small subunit: leuD (BF9343_3180).
3) 2-Methylmaleate => D-erythro-3-Methylmalate. 2-Methylmaleate + H2O <=> D-erythro-3-Methylmalate (R03898, EC 4.2.1.35). Catalysed by 3-isopropylmalate/(R)-2-methylmalate dehydratase large subunit: leuC; 3-isopropylmalate/(R)-2-methylmalate dehydratase small subunit: leuD.
4) D-erythro-3-Methylmalate => 2-Oxobutanoate. 2-Oxobutanoate + CO2 + NADH + H+ <=> D-erythro-3-Methylmalate + NAD+ (R00994, EC 1.1.1.85). Catalysed by 3-isopropylmalate dehydrogenase: leuB (BF9343_3178).

[Serine biosynthesis, glycerate-3P => serine (module M00020, complete in this genome)]
1) 3-Phospho-D-glycerate <=> 3-Phosphonooxypyruvate. 3-Phospho-D-glycerate + NAD+ <=> 3-Phosphonooxypyruvate + NADH + H+ (R01513, EC 1.1.1.95). Catalysed by D-3-phosphoglycerate dehydrogenase / 2-oxoglutarate reductase: serA (BF9343_1989).
2) 3-Phosphonooxypyruvate <=> O-Phospho-L-serine. O-Phospho-L-serine + 2-Oxoglutarate <=> 3-Phosphonooxypyruvate + L-Glutamate (R04173, EC 2.6.1.52). Catalysed by phosphoserine aminotransferase: serC (BF9343_1988).
3) O-Phospho-L-serine => L-Serine. O-Phospho-L-serine + H2O <=> L-Serine + Orthophosphate (R00582, EC 3.1.3.3). Catalysed by phosphoserine phosphatase: BF9343_2306.

[Citrate cycle, first carbon oxidation, oxaloacetate => 2-oxoglutarate (module M00010, complete in this genome)]
1) Oxaloacetate + Acetyl-CoA => Citrate. Citrate + CoA <=> Acetyl-CoA + H2O + Oxaloacetate (R00351, EC 2.3.3.1). Catalysed by citrate synthase: BF9343_3448.
2) Citrate => Isocitrate. Citrate <=> cis-Aconitate + H2O (R01325, EC 4.2.1.3). Catalysed by aconitate hydratase: acn (BF9343_3450). Then: Isocitrate <=> cis-Aconitate + H2O (R01900, EC 4.2.1.3). Catalysed by aconitate hydratase: acn. Alternatively: Citrate <=> Isocitrate (R01324, EC 4.2.1.3). Catalysed by aconitate hydratase: acn.
3) Isocitrate => 2-Oxoglutarate. Isocitrate + NADP+ <=> Oxalosuccinate + NADPH + H+ (R01899, EC 1.1.1.42). Catalysed by isocitrate dehydrogenase: icd (BF9343_3449). Then: Oxalosuccinate <=> 2-Oxoglutarate + CO2 (R00268, EC 1.1.1.42). Catalysed by isocitrate dehydrogenase: icd. Alternatively: Isocitrate + NADP+ <=> 2-Oxoglutarate + CO2 + NADPH + H+ (R00267, EC 1.1.1.42). Catalysed by isocitrate dehydrogenase: icd.

[Proline biosynthesis, glutamate => proline (module M00015, complete in this genome)]
1) L-Glutamate => L-Glutamyl 5-phosphate. ATP + L-Glutamate <=> ADP + L-Glutamyl 5-phosphate (R00239, EC 2.7.2.11). Catalysed by glutamate 5-kinase: proB (BF9343_0426).
2) L-Glutamyl 5-phosphate => L-Glutamate 5-semialdehyde. L-Glutamate 5-semialdehyde + Orthophosphate + NADP+ <=> L-Glutamyl 5-phosphate + NADPH + H+ (R03313, EC 1.2.1.41). Catalysed by glutamate-5-semialdehyde dehydrogenase: proA (BF9343_0425).
3) L-Glutamate 5-semialdehyde => (S)-1-Pyrroline-5-carboxylate. L-Glutamate 5-semialdehyde <=> (S)-1-Pyrroline-5-carboxylate + H2O (R03314). Non-enzymatic.
4) (S)-1-Pyrroline-5-carboxylate => L-Proline. L-Proline + NADP+ <=> (S)-1-Pyrroline-5-carboxylate + NADPH + H+ (R01251, EC 1.5.1.2). Catalysed by pyrroline-5-carboxylate reductase: BF9343_0458.

[Cysteine biosynthesis, serine => cysteine (module M00021, complete in this genome)]
1) L-Serine => O-Acetyl-L-serine. L-Serine + Acetyl-CoA <=> O-Acetyl-L-serine + CoA (R00586, EC 2.3.1.30). Catalysed by serine O-acetyltransferase: BF9343_0098, BF9343_2711, BF9343_2716.
2) O-Acetyl-L-serine + Hydrogen sulfide => L-Cysteine. O-Acetyl-L-serine + Hydrogen sulfide <=> L-Cysteine + Acetate (R00897, EC 2.5.1.47). Catalysed by cysteine synthase: BF9343_3165, cysK (BF9343_4247).

[Methionine biosynthesis, aspartate => homoserine => methionine (module M00017, partly present)]
1) L-Aspartate => 4-Phospho-L-aspartate. Reaction R00480 (BF9343_0502, BF9343_2799, thrA), as in step 1 of module M00527.
2) 4-Phospho-L-aspartate => L-Aspartate 4-semialdehyde. Reaction R02291 (asd), as in step 2 of module M00527.
3) L-Aspartate 4-semialdehyde => L-Homoserine. L-Homoserine + NAD+ <=> L-Aspartate 4-semialdehyde + NADH + H+ (R01773, EC 1.1.1.3). Catalysed by bifunctional aspartokinase / homoserine dehydrogenase 1: thrA. Alternatively: L-Homoserine + NADP+ <=> L-Aspartate 4-semialdehyde + NADPH + H+ (R01775, EC 1.1.1.3). Catalysed by bifunctional aspartokinase / homoserine dehydrogenase 1: thrA.
4) L-Homoserine => O-Succinyl-L-homoserine. Succinyl-CoA + L-Homoserine <=> CoA + O-Succinyl-L-homoserine (R01777, EC 2.3.1.46). Catalysed by homoserine O-succinyltransferase/O-acetyltransferase: metA (BF9343_0524).
5) O-Succinyl-L-homoserine => L-Cystathionine. Reaction R03260. No gene is listed for this step.
6) From the product of step 3: L-Homoserine => O-Phospho-L-homoserine. Reaction R01771. No gene is listed for this step.
7) O-Phospho-L-homoserine => L-Cystathionine. Reaction R13363. No gene is listed for this step.
8) L-Cystathionine => L-Homocysteine. L-Cystathionine + H2O <=> L-Homocysteine + Ammonia + Pyruvate (R01286, EC 4.4.1.13). Catalysed by cysteine-S-conjugate beta-lyase: BF9343_0872, BF9343_2046.
9) L-Homocysteine => L-Methionine. 5-Methyltetrahydrofolate + L-Homocysteine <=> Tetrahydrofolate + L-Methionine (R00946, EC 2.1.1.13). Catalysed by 5-methyltetrahydrofolate--homocysteine methyltransferase: metH (BF9343_2953).

[Arginine biosynthesis, glutamate => acetylcitrulline => arginine (module M00845, partly present)]
1) L-Glutamate => N-Acetyl-L-glutamate. Reaction R00259. No gene is listed for this step.
2) N-Acetyl-L-glutamate => N-Acetyl-L-glutamate 5-phosphate. ATP + N-Acetyl-L-glutamate <=> ADP + N-Acetyl-L-glutamate 5-phosphate (R02649, EC 2.7.2.8). Catalysed by acetylglutamate kinase: BF9343_0195.
3) N-Acetyl-L-glutamate 5-phosphate => N-Acetyl-L-glutamate 5-semialdehyde. N-Acetyl-L-glutamate 5-semialdehyde + Orthophosphate + NADP+ <=> N-Acetyl-L-glutamate 5-phosphate + NADPH + H+ (R03443, EC 1.2.1.38). Catalysed by N-acetyl-gamma-glutamyl-phosphate reductase: argC (BF9343_0460).
4) N-Acetyl-L-glutamate 5-semialdehyde => N-Acetylornithine. N-Acetylornithine + 2-Oxoglutarate <=> N-Acetyl-L-glutamate 5-semialdehyde + L-Glutamate (R02283, EC 2.6.1.11). Catalysed by acetylornithine/N-succinyldiaminopimelate aminotransferase: argD (BF9343_0459), BF9343_3755.
5) N-Acetylornithine + Carbamoyl phosphate => N-Acetyl-L-citrulline. Reaction R07245. No gene is listed for this step.
6) N-Acetyl-L-citrulline => L-Citrulline. N-Acetyl-L-citrulline + H2O <=> Acetate + L-Citrulline (R09107, EC 3.5.1.16). Catalysed by acetylornithine deacetylase: BF9343_0311.
7) L-Citrulline + L-Aspartate => N-(L-Arginino)succinate. ATP + L-Citrulline + L-Aspartate <=> AMP + Diphosphate + N-(L-Arginino)succinate (R01954, EC 6.3.4.5). Catalysed by argininosuccinate synthase: argG (BF9343_0461).
8) N-(L-Arginino)succinate => L-Arginine + Fumarate. N-(L-Arginino)succinate <=> Fumarate + L-Arginine (R01086, EC 4.3.2.1). Catalysed by argininosuccinate lyase: argH (BF9343_0439).

[Shikimate pathway, phosphoenolpyruvate + erythrose-4P => chorismate (module M00022, partly present)]
1) Phosphoenolpyruvate + D-Erythrose 4-phosphate => 2-Dehydro-3-deoxy-D-arabino-heptonate 7-phosphate. Reaction R01826. No gene is listed for this step.
2) 2-Dehydro-3-deoxy-D-arabino-heptonate 7-phosphate => 3-Dehydroquinate. 2-Dehydro-3-deoxy-D-arabino-heptonate 7-phosphate <=> 3-Dehydroquinate + Orthophosphate (R03083, EC 4.2.3.4). Catalysed by 3-dehydroquinate synthase: aroB (BF9343_0638).
3) 3-Dehydroquinate => 3-Dehydroshikimate. 3-Dehydroquinate <=> 3-Dehydroshikimate + H2O (R03084, EC 4.2.1.10). Catalysed by 3-dehydroquinate dehydratase II: aroQ (BF9343_4167).
4) 3-Dehydroshikimate => Shikimate. Reaction R02413. No gene is listed for this step.
5) Shikimate => Shikimate 3-phosphate. ATP + Shikimate <=> ADP + Shikimate 3-phosphate (R02412, EC 2.7.1.71). Catalysed by shikimate kinase: BF9343_0190.
6) Shikimate 3-phosphate => 5-O-(1-Carboxyvinyl)-3-phosphoshikimate. Phosphoenolpyruvate + Shikimate 3-phosphate <=> Orthophosphate + 5-O-(1-Carboxyvinyl)-3-phosphoshikimate (R03460, EC 2.5.1.19). Catalysed by 3-phosphoshikimate 1-carboxyvinyltransferase: aroA (BF9343_0632).
7) 5-O-(1-Carboxyvinyl)-3-phosphoshikimate => Chorismate. 5-O-(1-Carboxyvinyl)-3-phosphoshikimate <=> Chorismate + Orthophosphate (R01714, EC 4.2.3.5). Catalysed by chorismate synthase: aroC (BF9343_3486).

[Phenylalanine biosynthesis, chorismate => phenylpyruvate => phenylalanine (module M00024, partly present)]
1) Chorismate <=> Prephenate (R01715, EC 5.4.99.5). Catalysed by chorismate mutase: BF9343_3616.
2) Prephenate => Phenylpyruvate. Prephenate <=> Phenylpyruvate + H2O + CO2 (R01373, EC 4.2.1.51). Catalysed by prephenate dehydratase: BF9343_3614.
3) Phenylpyruvate => L-Phenylalanine. L-Phenylalanine + 2-Oxoglutarate <=> Phenylpyruvate + L-Glutamate (R00694, EC 2.6.1.1, 2.6.1.9). Catalysed by aspartate aminotransferase: aspC1 (BF9343_0521), BF9343_1521, aspC2 (BF9343_3756); histidinol-phosphate aminotransferase: BF9343_2942.

[Formaldehyde assimilation, ribulose monophosphate pathway (module M00345, partly present)]
1) D-Ribulose 5-phosphate + Formaldehyde <=> D-arabino-Hex-3-ulose 6-phosphate. Reaction R05338. No gene is listed for this step.
2) D-arabino-Hex-3-ulose 6-phosphate <=> D-Fructose 6-phosphate. Reaction R05339. No gene is listed for this step.
3) D-Fructose 6-phosphate <=> D-Fructose 1,6-bisphosphate. ATP + D-Fructose 6-phosphate <=> ADP + D-Fructose 1,6-bisphosphate (R00756, EC 2.7.1.11). Catalysed by 6-phosphofructokinase 1: pfkA1 (BF9343_3444); ATP-dependent phosphofructokinase / diphosphate-dependent phosphofructokinase: pfkA2 (BF9343_0174).
4) D-Fructose 1,6-bisphosphate <=> D-Glyceraldehyde 3-phosphate. D-Fructose 1,6-bisphosphate <=> Glycerone phosphate + D-Glyceraldehyde 3-phosphate (R01068, EC 4.1.2.13). Catalysed by fructose-bisphosphate aldolase, class II: fba (BF9343_3052); fructose-bisphosphate aldolase, class I: fbaB (BF9343_3004).

[Further reactions]
  N-Succinyl-2-L-amino-6-oxoheptanedioate => N-Succinyl-LL-2,6-diaminoheptanedioate. N-Succinyl-LL-2,6-diaminoheptanedioate + 2-Oxoglutarate <=> N-Succinyl-2-L-amino-6-oxoheptanedioate + L-Glutamate (R04475, EC 2.6.1.17). Catalysed by acetylornithine/N-succinyldiaminopimelate aminotransferase: argD, BF9343_3755.
  L-2-Amino-6-oxoheptanedioate => meso-2,6-Diaminoheptanedioate. meso-2,6-Diaminoheptanedioate + NADP+ + H2O <=> L-2-Amino-6-oxoheptanedioate + Ammonia + NADPH + H+ (R02755, EC 1.4.1.16). Catalysed by diaminopimelate dehydrogenase: BF9343_3390.
  L-Methionine => S-Adenosyl-L-methionine. Orthophosphate + Diphosphate + S-Adenosyl-L-methionine <=> ATP + L-Methionine + H2O (R00177, EC 2.5.1.6). Catalysed by S-adenosylmethionine synthetase: metK (BF9343_0071).
  S-Adenosyl-L-homocysteine => S-Ribosyl-L-homocysteine. S-Adenosyl-L-homocysteine + H2O <=> S-Ribosyl-L-homocysteine + Adenine (R00194, EC 3.2.2.9). Catalysed by adenosylhomocysteine nucleosidase: BF9343_3311.
  N-Acetylornithine => L-Ornithine. N-Acetylornithine + H2O <=> Acetate + L-Ornithine (R00669, EC 3.5.1.16). Catalysed by acetylornithine deacetylase: BF9343_0311.
  O-Phospho-L-homoserine => L-Threonine. O-Phospho-L-homoserine + H2O <=> L-Threonine + Orthophosphate (R01466, EC 4.2.3.1). Catalysed by threonine synthase: thrC (BF9343_0535).
  3-(4-Hydroxyphenyl)pyruvate => L-Tyrosine. L-Tyrosine + 2-Oxoglutarate <=> 3-(4-Hydroxyphenyl)pyruvate + L-Glutamate (R00734, EC 2.6.1.1, 2.6.1.9). Catalysed by aspartate aminotransferase: aspC1, BF9343_1521, aspC2; histidinol-phosphate aminotransferase: BF9343_2942.
  L-Arogenate => L-Phenylalanine. L-Arogenate <=> L-Phenylalanine + H2O + CO2 (R00691, EC 4.2.1.51). Catalysed by prephenate dehydratase: BF9343_3614.
  D-Ribose 5-phosphate => 5-Phospho-alpha-D-ribose 1-diphosphate. ATP + D-Ribose 5-phosphate <=> AMP + 5-Phospho-alpha-D-ribose 1-diphosphate (R01049, EC 2.7.6.1). Catalysed by ribose-phosphate pyrophosphokinase: prs (BF9343_2193).
  Pyruvate => Oxaloacetate. ATP + Pyruvate + HCO3- <=> ADP + Orthophosphate + Oxaloacetate (R00344, EC 6.4.1.1). Catalysed by pyruvate carboxylase subunit B: BF9343_1872, BF9343_2733.
  3-Methyl-2-oxobutanoic acid => alpha-Isopropylmalate. alpha-Isopropylmalate + CoA <=> Acetyl-CoA + 3-Methyl-2-oxobutanoic acid + H2O (R01213, EC 2.3.3.13). Catalysed by 2-isopropylmalate synthase: leuA (BF9343_3182).
  alpha-Isopropylmalate => (2R,3S)-3-Isopropylmalate. (2R,3S)-3-Isopropylmalate <=> alpha-Isopropylmalate (R10170, EC 4.2.1.33). Catalysed by 3-isopropylmalate/(R)-2-methylmalate dehydratase large subunit: leuC; 3-isopropylmalate/(R)-2-methylmalate dehydratase small subunit: leuD.
  (2R,3S)-3-Isopropylmalate => 4-Methyl-2-oxopentanoate. (2R,3S)-3-Isopropylmalate + NAD+ <=> 4-Methyl-2-oxopentanoate + CO2 + NADH + H+ (R10052, EC 1.1.1.85). Catalysed by 3-isopropylmalate dehydrogenase: leuB.
  L-Aspartate <=> Oxaloacetate. L-Aspartate + 2-Oxoglutarate <=> Oxaloacetate + L-Glutamate (R00355, EC 2.6.1.1). Catalysed by aspartate aminotransferase: aspC1, BF9343_1521, aspC2.
  L-Aspartate => L-Alanine. L-Aspartate <=> L-Alanine + CO2 (R00397, EC 4.1.1.12). Catalysed by aspartate 4-decarboxylase: BF9343_1378.
  L-Aspartate => L-Asparagine. ATP + L-Aspartate + Ammonia <=> AMP + Diphosphate + L-Asparagine (R00483, EC 6.3.1.1). Catalysed by aspartate--ammonia ligase: asnA (BF9343_3507).
  L-Aspartate => L-Asparagine. ATP + L-Aspartate + L-Glutamine + H2O <=> AMP + Diphosphate + L-Asparagine + L-Glutamate (R00578, EC 6.3.5.4). Catalysed by asparagine synthase (glutamine-hydrolysing): asnB (BF9343_2579).
  L-Glutamate => L-Glutamine. ATP + L-Glutamate + Ammonia <=> ADP + Orthophosphate + L-Glutamine (R00253, EC 6.3.1.2). Catalysed by glutamine synthetase: glnA (BF9343_0916), BF9343_2258.
  L-Glutamine => L-Glutamate. 2 L-Glutamate + NADP+ <=> L-Glutamine + 2-Oxoglutarate + NADPH + H+ (R00114, EC 1.4.1.13). Catalysed by glutamate synthase (NADPH) small chain: BF9343_0887.
  L-Threonine <=> Glycine. L-Threonine <=> Glycine + Acetaldehyde (R00751, EC 4.1.2.48). Catalysed by threonine aldolase: BF9343_3126.
  Glycine <=> L-Serine. 5,10-Methylenetetrahydrofolate + Glycine + H2O <=> Tetrahydrofolate + L-Serine (R00945, EC 2.1.2.1). Catalysed by glycine hydroxymethyltransferase: glyA (BF9343_2171).
  L-Serine => Pyruvate. L-Serine <=> Pyruvate + Ammonia (R00220, EC 4.3.1.17). Catalysed by L-serine dehydratase: tdcG (BF9343_1155).
  (S)-1-Pyrroline-5-carboxylate => L-Proline. L-Proline + NAD+ <=> (S)-1-Pyrroline-5-carboxylate + NADH + H+ (R01248, EC 1.5.1.2). Catalysed by pyrroline-5-carboxylate reductase: BF9343_0458.
  O-Phospho-L-serine => L-Cysteine. O-Phospho-L-serine + Hydrogen sulfide <=> L-Cysteine + Orthophosphate (R07274, EC 2.5.1.47). Catalysed by cysteine synthase: BF9343_3165, cysK.
  L-Histidinol => L-Histidine. L-Histidinol + 2 NAD+ + H2O <=> L-Histidine + 2 NADH + 2 H+ (R01158, EC 1.1.1.23). Catalysed by histidinol dehydrogenase: hisD.
  L-Leucine <=> 4-Methyl-2-oxopentanoate. L-Leucine + 2-Oxoglutarate <=> 4-Methyl-2-oxopentanoate + L-Glutamate (R01090, EC 2.6.1.42). Catalysed by branched-chain amino acid aminotransferase: BF9343_3671.

[Modules complete in this genome]
  Lysine biosynthesis, DAP dehydrogenase pathway, aspartate => lysine (M00526)
  Lysine biosynthesis, DAP aminotransferase pathway, aspartate => lysine (M00527)
  Valine/isoleucine biosynthesis, pyruvate => valine / 2-oxobutanoate => isoleucine (M00019)
  Serine biosynthesis, glycerate-3P => serine (M00020)
  Cysteine biosynthesis, serine => cysteine (M00021)
  Tryptophan biosynthesis, chorismate => tryptophan (M00023)
  Histidine biosynthesis, PRPP => histidine (M00026)
  Citrate cycle, first carbon oxidation, oxaloacetate => 2-oxoglutarate (M00010)
  Glycolysis, core module involving three-carbon compounds (M00002)
  PRPP biosynthesis, ribose-5P => PRPP (M00005)
  Pentose phosphate pathway, non-oxidative phase, fructose-6P => ribose-5P (M00007)
  Proline biosynthesis, glutamate => proline (M00015)
  Isoleucine biosynthesis, pyruvate => 2-oxobutanoate (M00535)
  Leucine biosynthesis, 2-oxoisovalerate => 2-oxoisocaproate (M00432)
